Model Exported from COBRA Toolbox (emilpaulitz/PCM): Propanoate metabolism
Organism: Arabidopsis thaliana
3 reactions and 14 genes.

- Adenosine 5-triphosphate + 2 H+, proton + Propanoate <=> Diphosphate, Pyrophosphate + Propionyladenylate in the chloroplast. ATP:propanoate adenylyltransferase (EC 6.2.1.1), encoded by lcl_NW_015820059.1_prot_XP_016500244.1_14094 or lcl_NW_015820059.1_prot_XP_016500245.1_14093 or lcl_NW_015820059.1_prot_XP_016500247.1_14096 or lcl_NW_015820059.1_prot_XP_016500248.1_14095 or lcl_NW_015820059.1_prot_XP_016500249.1_14098 or lcl_NW_015820059.1_prot_XP_016500250.1_14097 or lcl_NW_015845018.1_prot_XP_016509177.1_22131 or lcl_NW_015845018.1_prot_XP_016509178.1_22132 or lcl_NW_015845018.1_prot_XP_016509179.1_22133 or lcl_NW_015898172.1_prot_XP_016448408.1_43066 or lcl_NW_015898172.1_prot_XP_016448409.1_43067 or lcl_NW_015898172.1_prot_XP_016448410.1_43068.
- CoA + 2 H+, proton + Propionyladenylate <=> Adenosine 5-monophosphate + Propanoyl-CoA in the chloroplast. Propionyladenylate:CoA propionyltransferase (EC 6.2.1.1), encoded by lcl_NW_015820059.1_prot_XP_016500244.1_14094 or lcl_NW_015820059.1_prot_XP_016500245.1_14093 or lcl_NW_015820059.1_prot_XP_016500247.1_14096 or lcl_NW_015820059.1_prot_XP_016500248.1_14095 or lcl_NW_015820059.1_prot_XP_016500249.1_14098 or lcl_NW_015820059.1_prot_XP_016500250.1_14097 or lcl_NW_015845018.1_prot_XP_016509177.1_22131 or lcl_NW_015845018.1_prot_XP_016509178.1_22132 or lcl_NW_015845018.1_prot_XP_016509179.1_22133 or lcl_NW_015898172.1_prot_XP_016448408.1_43066 or lcl_NW_015898172.1_prot_XP_016448409.1_43067 or lcl_NW_015898172.1_prot_XP_016448410.1_43068.
- H+, proton + [FA0705] CoA 3:1;O2 [Malonyl-Coenzyme A] => CO2, carbon dioxide + [FA0705] CoA 2:0 [Acetyl coenzyme A] in the chloroplast. malonyl-CoA carboxy-lyase (acetyl-CoA-forming) (EC 4.1.1.9), encoded by Potri.004G005500 or Potri.011G010400. Evidence and GPR from Uniprot or BRENDA